One subsystem of KBase model GCF_001641285.1, a genome-scale metabolic model of Dyella thiooxydans: 12 reactions and 22 genes.
The model file names no subsystems; reactions are grouped by the subsystem or pathway that their identifiers have in BiGG, VMH, KEGG or MetaCyc, so a group may be only a fragment of its pathway.

1. (S)-1-pyrroline-5-carboxylate:NAD+ oxidoreductase, EC 1.5.1.12
   2 H2O + NAD + 1-Pyrroline-5-carboxylate <=> NADH + L-Glutamate + H+  (cytosol)
   Genes: ATSB10_RS04260 and ATSB10_RS07520 and ATSB10_RS12600

2. L-glutamine:D-fructose-6-phosphate isomerase (deaminating), EC 2.6.1.16
   L-Glutamine + D-fructose-6-phosphate <=> L-Glutamate + D-Glucosamine phosphate  (cytosol)
   Genes: ATSB10_RS17635

3. L-Glutamate:NAD+ oxidoreductase (deaminating), EC 1.4.1.2, 1.4.1.3, 1.4.1.4
   H2O + NAD + L-Glutamate <=> NADH + NH3 + 2-Oxoglutarate + H+  (cytosol)
   Genes: ATSB10_RS05625

4. 4-Aminobutanoate:2-oxoglutarate aminotransferase, EC 2.6.1.19
   2-Oxoglutarate + GABA <=> L-Glutamate + 4-Oxobutanoate  (cytosol)
   Genes: ATSB10_RS01280

5. L-Glutamate:ammonia ligase (ADP-forming), EC 6.3.1.2
   ATP + NH3 + L-Glutamate => ADP + Phosphate + L-Glutamine + H+  (cytosol)
   Genes: ATSB10_RS14590

6. L-aspartate:L-glutamine amido-ligase (AMP-forming), EC 6.3.5.4
   H2O + ATP + L-Aspartate + L-Glutamine => PPi + AMP + L-Glutamate + 2 H+ + L-Asparagine  (cytosol)
   Genes: ATSB10_RS07310 and ATSB10_RS04570 and ATSB10_RS02225

7. L-Aspartate:2-oxoglutarate aminotransferase, EC 2.6.1.1
   2-Oxoglutarate + L-Aspartate <=> L-Glutamate + Oxaloacetate  (cytosol)
   Genes: ATSB10_RS12200 and ATSB10_RS00980 and ATSB10_RS03065 and ATSB10_RS01275 and ATSB10_RS03395

8. L-Glutamate:NADP+ oxidoreductase (transaminating), EC 1.4.1.13
   NADP + 2 L-Glutamate <=> NADPH + 2-Oxoglutarate + L-Glutamine + H+  (cytosol)
   Genes: ATSB10_RS16195 and ATSB10_RS16200

9. L-Glutamine amidohydrolase, EC 3.5.1.2, 3.5.1.38, 6.3.5.4
   H2O + L-Glutamine => NH3 + L-Glutamate  (cytosol)
   Genes: ATSB10_RS18085 or ATSB10_RS05175

10. L-Alanine:NAD+ oxidoreductase (deaminating), EC 1.4.1.1
   H2O + NAD + L-Alanine <=> NADH + NH3 + Pyruvate + H+  (cytosol)
   Genes: ATSB10_RS04315

11. L-Citrulline:L-aspartate ligase (AMP-forming), EC 6.3.4.5
   ATP + L-Aspartate + Citrulline <=> PPi + AMP + 2 H+ + L-Argininosuccinate  (cytosol)
   Genes: ATSB10_RS07925

12. 2-(Nomega-L-arginino)succinate arginine-lyase (fumarate-forming), EC 4.3.2.1
   L-Argininosuccinate <=> L-Arginine + Fumarate  (cytosol)
   Genes: ATSB10_RS07900

Subsystem: Alanine, aspartate and glutamate metabolism